One subsystem of blankName (saracardoso/Metabolic_Models), a genome-scale metabolic model of Homo sapiens: 65 reactions and 53 genes.

1. MAR03809, EC 2.1.3.3
   citrulline + H+ + Pi → carbamoyl-phosphate + ornithine  (mitochondria)
   Genes: OTC
   Evidence: PMID 12788037, 893420 Closed in the default model.

2. MAR03807, EC 2.6.1.13
   AKG + ornithine ⇌ glutamate + L-glutamate 5-semialdehyde  (mitochondria)
   Genes: OAT
   Evidence: PMID 11465067, 3816496, 6819292

3. MAR03806, EC 1.5.1.12
   glutamate + 2 H+ + NADH ⇌ H2O + L-glutamate 5-semialdehyde + NAD+  (mitochondria)
   Genes: ALDH4A1
   Evidence: PMID 1286669, 2211729

4. MAR03895, EC 2.7.2.11
   ATP + glutamate → ADP + glutamyl-5-phosphate  (mitochondria)
   Genes: ALDH18A1
   Evidence: PMID 10736367, 8761662 Closed in the default model.

5. MAR03897, EC 1.2.1.41
   glutamyl-5-phosphate + H+ + NADPH → L-glutamate 5-semialdehyde + NADP+ + Pi  (mitochondria)
   Genes: ALDH18A1
   Evidence: PMID 10736367, 8761662 Closed in the default model.

6. MAR08416
   acetyl-CoA + glutamate → CoA + H+ + N-acetyl-L-glutamate  (mitochondria)
   Genes: NAGS Closed in the default model.

7. MAR03816, EC 3.5.3.1
   arginine + H2O → ornithine + urea  (cytosol)
   Genes: ARG2 or ARG1
   Evidence: PMID 12055339, 3583682, 743206, 9144563 Closed in the default model.

8. MAR04212, EC 4.1.1.17
   H+ + ornithine → CO2 + putrescine  (cytosol)
   Genes: ODC1
   Evidence: PMID 10623504, 15670771, 6853503, 8608396 Closed in the default model.

9. MAR04075, EC 2.5.1.16
   putrescine + S-adenosylmethioninamine → 5-methylthioadenosine + H+ + spermidine  (cytosol)
   Genes: SRM
   Evidence: PMID 2730590, 3109311

10. MAR05384, EC 2.4.2.28
   5-methylthioadenosine + Pi → adenine + methylthioribose-1p  (cytosol)
   Genes: MTAP
   Evidence: PMID 1903946, 415762, 5378381, 7732755

11. MAR04077, EC 2.5.1.16, 2.5.1.22
   S-adenosylmethioninamine + spermidine → 5-methylthioadenosine + H+ + spermine  (cytosol)
   Genes: SMS or SRM
   Evidence: PMID 2730590, 3109311

12. MAR06938, EC 2.3.1.57
   CoA + H+ + N1-acetylspermidine ⇌ acetyl-CoA + spermidine  (cytosol)
   Genes: SAT1 or SAT2
   Evidence: PMID 10978316

13. MAR06940
   CoA + H+ + N8-acetylspermidine ⇌ acetyl-CoA + spermidine  (cytosol)

14. MAR08603, EC 2.3.1.57
   acetyl-CoA + putrescine → CoA + H+ + N-acetylputrescine  (cytosol)
   Genes: SAT1 or SAT2

15. MAR08604, EC 1.4.3.4
   H2O + N-acetylputrescine + O2 → H+ + H2O2 + N4-acetylaminobutanal + NH3  (cytosol)
   Genes: AOC1 or MAOB or AOC3 or AOC2 or MAOA

16. MAR08605, EC 1.2.1.3
   H2O + N4-acetylaminobutanal + NAD+ → 4-acetamidobutanoate + 2 H+ + NADH  (cytosol)
   Genes: ALDH3A2 or ALDH2 or ALDH1B1 or ALDH9A1 or ALDH7A1

17. MAR06965, EC 2.5.1.46
   dehydrospermidine + H+ + NADH ⇌ NAD+ + spermidine  (cytosol)
   Genes: DHPS
   Evidence: PMID 9188485, 9188485, 9188485, 9188485

18. MAR08606, EC 1.4.3.22
   H2O + O2 + putrescine → 4-aminobutanal + H+ + H2O2 + NH3  (cytosol)
   Genes: AOC1 or AOC2

19. MAR08425, EC 3.5.1.14
   H2O + N-acetylornithine ⇌ acetate + ornithine  (cytosol)
   Genes: ABHD14A-ACY1 or ACY1

20. MAR03832, EC 3.5.3.6
   arginine + H2O → citrulline + H+ + NH3  (cytosol) Closed in the default model.

21. MAR03956, EC 4.2.1.1
   CO2 + H2O → H+ + HCO3-  (mitochondria)
   Genes: CA5B or CA5A

22. MAR04073, EC 4.1.1.50
   H+ + SAM → CO2 + S-adenosylmethioninamine  (cytosol)
   Genes: AMD1
   Evidence: PMID 1764068

23. MAR04190, EC 1.14.13.39
   arginine + H+ + NADPH + O2 → H2O + N-(omega)-hydroxyarginine + NADP+  (cytosol)
   Genes: NOS2 or NOS1 or NOS3
   Evidence: PMID 11125020, 7515853 Closed in the default model.

24. MAR03993, EC 1.14.13.39
   2 N-(omega)-hydroxyarginine + NADPH + 2 O2 → 2 citrulline + H+ + 2 H2O + NADP+ + 2 NO  (cytosol)
   Genes: NOS2 or NOS1 or NOS3 Closed in the default model.

25. MAR04191, EC 4.1.1.19
   arginine + H+ → agmatine + CO2  (mitochondria)
   Genes: AZIN2
   Evidence: PMID 10800966, 14738999

26. MAR04424, EC 3.5.3.11
   agmatine + H2O → putrescine + urea  (mitochondria)
   Genes: AGMAT
   Evidence: PMID 11804860, 14648699

27. MAR04422, EC 4.1.1.17
   H+ + ornithine → CO2 + putrescine  (extracellular)
   Genes: ODC1
   Evidence: PMID 10623504, 15670771, 6853503, 8608396 Closed in the default model.

28. MAR04423, EC 1.4.3.10, 1.4.3.6
   H2O + O2 + putrescine → 4-aminobutanal + H+ + H2O2 + NH3  (extracellular)
   Genes: AOC1 or AOC3 or AOC2
   Evidence: PMID 12072962, 15795708, 17006978, 6403048 Closed in the default model.

29. MAR04583, EC 2.1.1.2
   creatine + H+ + SAH ⇌ guanidinoacetate + SAM  (cytosol)
   Genes: GAMT
   Evidence: PMID 11165387, 12969151, 13192118, 15465786, 8547310

30. MAR06932, EC 1.4.3.6, 1.4.3.21, 1.4.3.22
   H2O + O2 + spermine → H+ + H2O2 + NH3 + spermine monoaldehyde  (extracellular)
   Genes: AOC1 or AOC3 or AOC2
   Evidence: PMID 7040832, 10047787 Closed in the default model.

31. MAR06935, EC 1.4.3.6, 1.4.3.21, 1.4.3.22
   H2O + O2 + spermine monoaldehyde → H+ + H2O2 + NH3 + spermine dialdehyde  (extracellular)
   Genes: AOC1 or AOC3 or AOC2
   Evidence: PMID 10047787, 7040832 Closed in the default model.

32. MAR06942, EC 1.4.3.6, 1.4.3.21, 1.4.3.22
   H2O + O2 + spermidine → H+ + H2O2 + NH3 + spermidine monoaldehyde 1  (extracellular)
   Genes: AOC1 or AOC3 or AOC2
   Evidence: PMID 10047787, 7040832 Closed in the default model.

33. MAR06948, EC 1.4.3.6, 1.4.3.21, 1.4.3.22
   H2O + O2 + spermidine monoaldehyde 1 → H+ + H2O2 + NH3 + spermidine dialdehyde  (extracellular)
   Genes: AOC1 or AOC3 or AOC2
   Evidence: PMID 7040832, 10047787 Closed in the default model.

34. MAR06945, EC 1.4.3.6, 1.4.3.21, 1.4.3.22
   H2O + O2 + spermidine → H+ + H2O2 + NH3 + spermidine monoaldehyde 2  (extracellular)
   Genes: AOC1 or AOC3 or AOC2
   Evidence: PMID 7040832, 10047787 Closed in the default model.

35. MAR06951, EC 1.4.3.6, 1.4.3.21, 1.4.3.22
   H2O + O2 + spermidine monoaldehyde 2 → H+ + H2O2 + NH3 + spermidine dialdehyde  (extracellular)
   Genes: AOC1 or AOC3 or AOC2
   Evidence: PMID 10047787, 7040832 Closed in the default model.

36. MAR06966, EC 2.5.1.46
   1,3-diaminopropane + 1-pyrroline ⇌ dehydrospermidine  (cytosol)
   Genes: DHPS
   Evidence: PMID 9188485, 9188485, 9188485, 9188485

37. MAR08426, EC 3.5.3.1
   arginine + H2O → ornithine + urea  (mitochondria)
   Genes: ARG2 or ARG1 Closed in the default model.

38. MAR08427, EC 2.7.3.2
   ADP + creatine-phosphate + H+ → ATP + creatine  (mitochondria)
   Genes: CKM or CKMT2 or CKB or CKMT1A or CKMT1B Closed in the default model.

39. MAR08431
   creatine-phosphate → creatinine + Pi  (cytosol)

40. MAR08432, EC 1.5.8.3
   FAD + sarcosine + THF → 5,10-methylene-THF + FADH2 + glycine  (mitochondria)
   Genes: SARDH Closed in the default model.

41. 2, 3-Diketo-5-Methylthio-1-Phosphopentane Degradation Reaction
   2,3-diketo-5-methylthiopentyl-1-phosphate + H2O + O2 → 4-methylthio-2-oxobutanoic acid + formate + 2 H+ + Pi  (cytosol)
   Evidence: PMID 2543672 Closed in the default model.

42. MAR08607
   4-methylthio-2-oxobutanoic acid + glutamine + 2 H+ → glutamate + methionine  (cytosol)

43. L-Arginine, NADPH:Oxygen Oxidoreductase (Nitric-Oxide-Forming), EC 1.14.13.39
   arginine + 2 NADPH + 2 O2 → citrulline + 2 H2O + 2 NADP+ + NO  (cytosol)
   Genes: NOS2 or NOS1 or NOS3
   Evidence: PMID 11125020, 7515853

44. MAR03819, EC 1.5.1.12
   1-pyrroline-5-carboxylate + H+ + H2O → L-glutamate 5-semialdehyde  (cytosol)
   Genes: ALDH4A1 Closed in the default model.

45. MAR03820, EC 1.5.1.12
   1-pyrroline-5-carboxylate + H+ + H2O → L-glutamate 5-semialdehyde  (mitochondria)
   Genes: ALDH4A1
   Evidence: PMID 1286669, 2211729, 8621661 Closed in the default model.

46. MAR03833, EC 1.5.1.2
   1-pyrroline-5-carboxylate + 2 H+ + NADPH → NADP+ + proline  (cytosol)
   Genes: PYCR3 or PYCR2 or PYCR1 or LEFTY1
   Evidence: PMID 12514185, 2722838, 3768405, 6250440 Closed in the default model.

47. MAR04776, EC 1.14.11.2
   AKG + O2 + proline → CO2 + succinate + trans-4-hydroxy-L-proline  (cytosol)
   Genes: P4HA2 or P4HA1 or P4HA3 Closed in the default model.

48. MAR04778, EC 1.5.1.2
   NAD+ + trans-4-hydroxy-L-proline → 2 H+ + L-1-pyrroline-3-hydroxy-5-carboxylate + NADH  (cytosol)
   Genes: PYCR3 or PYCR2 or PYCR1 or LEFTY1
   Evidence: PMID 12514185, 3768405, 6250440, 675382 Closed in the default model.

49. MAR04780, EC 1.5.1.2
   NADP+ + trans-4-hydroxy-L-proline → 2 H+ + L-1-pyrroline-3-hydroxy-5-carboxylate + NADPH  (cytosol)
   Genes: PYCR3 or PYCR2 or PYCR1 or LEFTY1
   Evidence: PMID 12514185, 3768405, 6250440, 675382 Closed in the default model.

50. MAR08610, EC 1.5.99.8
   FAD + proline → 1-pyrroline-5-carboxylate + FADH2 + H+  (cytosol)
   Genes: PRODH2 Closed in the default model.

51. MAR03835, EC 1.5.1.2
   1-pyrroline-5-carboxylate + 2 H+ + NADH → NAD+ + proline  (cytosol)
   Genes: PYCR3 or PYCR2 or PYCR1 or LEFTY1
   Evidence: PMID 12376638, 12514185, 16730026, 3768405, 6250440, 9003320 Closed in the default model.

52. MAR03837, EC 1.5.1.2
   1-pyrroline-5-carboxylate + 2 H+ + NADH → NAD+ + proline  (mitochondria)
   Genes: PYCR3 or PYCR2 or PYCR1 or LEFTY1 Closed in the default model.

53. MAR04777, EC 1.14.11.2
   AKG + O2 + proline → CO2 + succinate + trans-4-hydroxy-L-proline  (mitochondria)
   Genes: P4HA2 or P4HA1 or P4HA3 Closed in the default model.

54. MAR04779, EC 1.5.1.2
   NAD+ + trans-4-hydroxy-L-proline → 2 H+ + L-1-pyrroline-3-hydroxy-5-carboxylate + NADH  (mitochondria)
   Genes: PYCR3 or PYCR2 or PYCR1 or LEFTY1
   Evidence: PMID 12514185, 3768405, 6250440, 675382 Closed in the default model.

55. MAR04784, EC 1.5.1.12
   2 H2O + L-1-pyrroline-3-hydroxy-5-carboxylate + NAD+ → H+ + L-erythro-4-hydroxyglutamate + NADH  (mitochondria)
   Genes: ALDH4A1
   Evidence: PMID 1286669, 15535970, 2211729

56. MAR04786, EC 2.6.1.1, 2.6.1.23
   AKG + L-erythro-4-hydroxyglutamate → 4-hydroxy-2-oxoglutarate + glutamate  (mitochondria)
   Genes: GOT1 or GOT2 Closed in the default model.

57. MAR04787, EC 4.1.3.16
   4-hydroxy-2-oxoglutarate → glyoxalate + pyruvate  (mitochondria)
   Genes: HOGA1

58. MAR08097, EC 1.5.1.12
   2 H+ + L-erythro-4-hydroxyglutamate + NADH → H2O + L-4-hydroxyglutamate semialdehyde + NAD+  (mitochondria)
   Genes: ALDH4A1 Closed in the default model.

59. MAR08098, EC 2.6.1.21
   L-erythro-4-hydroxyglutamate + OAA → 4-hydroxy-2-oxoglutarate + aspartate  (mitochondria)
   Genes: GOT2

60. MAR04785, EC 1.5.1.12
   2 H2O + L-1-pyrroline-3-hydroxy-5-carboxylate + NADP+ → H+ + L-erythro-4-hydroxyglutamate + NADPH  (mitochondria)
   Genes: ALDH4A1
   Evidence: PMID 1286669, 2211729 Closed in the default model.

61. MAR08096, EC 1.5.1.12
   H+ + H2O + L-1-pyrroline-3-hydroxy-5-carboxylate → L-4-hydroxyglutamate semialdehyde  (mitochondria)
   Genes: ALDH4A1 Closed in the default model.

62. MAR04781, EC 1.5.1.2
   NADP+ + trans-4-hydroxy-L-proline → 2 H+ + L-1-pyrroline-3-hydroxy-5-carboxylate + NADPH  (mitochondria)
   Genes: PYCR3 or PYCR2 or PYCR1 or LEFTY1
   Evidence: PMID 12514185, 3768405, 6250440, 675382

63. MAR08611, EC 1.5.99.8
   FAD + proline → 1-pyrroline-5-carboxylate + FADH2 + H+  (mitochondria)
   Genes: PRODH or PRODH2 Closed in the default model.

64. MAR03838, EC 1.5.99.8
   1-pyrroline-5-carboxylate + H+ + ubiquinol → proline + ubiquinone  (mitochondria)
   Genes: PRODH or PRODH2
   Evidence: PMID 18506409 Closed in the default model.

65. MAR08609, EC 1.5.1.2
   1-pyrroline-5-carboxylate + 2 H+ + NADPH → NADP+ + proline  (mitochondria)
   Genes: PYCR3 or PYCR2 or PYCR1 or LEFTY1 Closed in the default model.

Genes: ALDH4A1, OAT, OTC, ARG2, ARG1, PYCR3, PYCR2, PYCR1, LEFTY1, PRODH, PRODH2, ALDH18A1, CA5B, CA5A, NOS2, NOS1, NOS3, AMD1, SRM, SMS, AZIN2, ODC1, AOC1, AOC3, AOC2, AGMAT, GAMT, P4HA2, P4HA1, P4HA3, GOT1, GOT2, HOGA1, MTAP, SAT1, SAT2, DHPS, NAGS, ABHD14A-ACY1, ACY1, CKM, CKMT2, CKB, CKMT1A, CKMT1B, SARDH, MAOB, MAOA, ALDH3A2, ALDH2, ALDH1B1, ALDH9A1, ALDH7A1

Subsystem: Arginine and proline metabolism